Cardiolipin Biosynthesis CL(a-13:0/i-20:0/a-21:0/i-22:0)[rac] (SMP0476366)

Organism: Homo sapiens
Category: Metabolite Pathway / Metabolic

Summary:
Cardiolipin (CL) is an important component of the inner mitochondrial membrane where it constitutes about 20% of the total lipid composition. It is essential for the optimal function of numerous enzymes that are involved in mitochondrial energy metabolism (Wikipedia). Cardiolipin biosynthesis occurs mainly in the mitochondria, but there also exists an alternative synthesis route for CDP-diacylglycerol that takes place in the endoplasmic reticulum. This second route may supplement this pathway. All membrane-localized enzymes are coloured dark green in the image. First, dihydroxyacetone phosphate (or glycerone phosphate) from glycolysis is used by the cytosolic enzyme glycerol-3-phosphate dehydrogenase [NAD(+)] to synthesize sn-glycerol 3-phosphate. Second, the mitochondrial outer membrane enzyme glycerol-3-phosphate acyltransferase esterifies an acyl-group to the sn-1 position of sn-glycerol 3-phosphate to form 1-acyl-sn-glycerol 3-phosphate (lysophosphatidic acid or LPA). Third, the enzyme 1-acyl-sn-glycerol-3-phosphate acyltransferase converts LPA into phosphatidic acid (PA or 1,2-diacyl-sn-glycerol 3-phosphate) by esterifying an acyl-group to the sn-2 position of the glycerol backbone. PA is then transferred to the inner mitochondrial membrane to continue cardiolipin synthesis. Fourth, magnesium-dependent phosphatidate cytidylyltransferase catalyzes the conversion of PA into CDP-diacylglycerol. Fifth, CDP-diacylglycerol--glycerol-3-phosphate 3-phosphatidyltransferase synthesizes phosphatidylglycerophosphate (PGP). Sixth, phosphatidylglycerophosphatase and protein-tyrosine phosphatase dephosphorylates PGP to form phosphatidylglycerol (PG). Last, cardiolipin synthase catalyzes the synthesis of cardiolipin by transferring a phosphatidyl group from a second CDP-diacylglycerol to PG. It requires a divalent metal cation cofactor.

Reactions among these elements:
1. Dihydroxyacetone phosphate + NADH => Glycerol 3-phosphate + NAD; catalysed by Glycerol-3-phosphate dehydrogenase [NAD(+)], cytoplasmic (GPD1)
2. Anteisotridecanoyl-CoA + Glycerol 3-phosphate => Coenzyme A + LysoPA(a-13:0/0:0); catalysed by Glycerol-3-phosphate acyltransferase (GPAM)
3. LysoPA(a-13:0/0:0) + Isoeicosanoyl-CoA => PA(a-13:0/i-20:0) + Coenzyme A; catalysed by 1-Acyl-sn-glycerol-3-phosphate acyltransferase epsilon (AGPAT5)
4. Cytidine triphosphate + PA(a-13:0/i-20:0) => Pyrophosphate + CDP-DG(a-13:0/i-20:0); catalysed by Phosphatidate cytidylyltransferase 2 (CDS2)
5. CDP-DG(a-13:0/i-20:0) + Glycerol 3-phosphate => PGP(a-13:0/i-20:0) + Cytidine monophosphate; catalysed by CDP-diacylglycerol--glycerol-3-phosphate 3-phosphatidyltransferase, mitochondrial (PGS1)

Proteins:
Glycerol-3-phosphate dehydrogenase [NAD(+)], cytoplasmic (GPD1, P21695); 1-Acyl-sn-glycerol-3-phosphate acyltransferase epsilon (AGPAT5, Q9NUQ2); Phosphatidate cytidylyltransferase 2 (CDS2, O95674); CDP-diacylglycerol--glycerol-3-phosphate 3-phosphatidyltransferase, mitochondrial (PGS1, Q32NB8); Phosphatidylglycerophosphatase and protein-tyrosine phosphatase 1 (PTPMT1, Q8WUK0); Cardiolipin synthase (CRLS1, Q9UJA2); Glycerol-3-phosphate acyltransferase

Genes in the diagram:
GPAM

Metabolites:
Anteisotridecanoyl-CoA; CDP-DG(a-13:0/i-20:0); CDP-DG(a-21:0/i-22:0); Coenzyme A; Cytidine monophosphate; Cytidine triphosphate; Dihydroxyacetone phosphate; Glycerol 3-phosphate; Hydrogen Ion; Isoeicosanoyl-CoA; LysoPA(a-13:0/0:0); NAD; NADH; PA(a-13:0/i-20:0); PG(16:0/16:0); PGP(a-13:0/i-20:0); Phosphate; Pyrophosphate; Water

References:
PMID 16678169, PMID 21173190, PMID 22409430, PMID 24549054, PMID 7772607, PMID 14702039, PMID 17974005